pentose phosphate pathway (non-oxidative branch) II in an organism or community that the file does not name
Subsystem of BL7 (wtscott31/megasphaera-mjr8396c-gem), a genome-scale metabolic model of an organism or community that the file does not name. It holds 17 reactions and 3 genes.

1. diphosphate:D-fructose-6-phosphate 1-phosphotransferase, EC 2.7.1.90
   PPi + D-fructose-6-phosphate => Phosphate + H+ + D-fructose-1,6-bisphosphate  (cytosol)

2. D-fructose-1,6-bisphosphate D-glyceraldehyde-3-phosphate-lyase (glycerone-phosphate-forming), EC 4.1.2.13
   D-fructose-1,6-bisphosphate <=> Glyceraldehyde3-phosphate + Glycerone-phosphate  (cytosol)
   Genes: APHX01000021_1_27

3. Sedoheptulose 1,7-bisphosphate D-glyceraldehyde-3-phosphate-lyase, EC 4.1.2.13
   Sedoheptulose 1,7-bisphosphate <=> Glycerone-phosphate + D-Erythrose4-phosphate  (cytosol)
   Genes: APHX01000021_1_27

4. D-Fructose 1-phosphate D-glyceraldehyde-3-phosphate-lyase, EC 4.1.2.13
   D-fructose-1-phosphate <=> Glycerone-phosphate + D-Glyceraldehyde  (cytosol)
   Genes: APHX01000021_1_27

5. beta-D-fructose-1,6-bisphosphate D-glyceraldehyde-3-phosphate-lyase (glycerone-phosphate-forming), EC 4.1.2.13
   1,6-di-O-phosphonato-beta-D-fructofuranose <=> Glyceraldehyde3-phosphate + Glycerone-phosphate  (cytosol)
   Genes: APHX01000021_1_27

6. D-Fructose 6-phosphate:D-glyceraldehyde-3-phosphate glycolaldehyde transferase, EC 2.2.1.1
   D-fructose-6-phosphate + Glyceraldehyde3-phosphate <=> D-Xylulose5-phosphate + D-Erythrose4-phosphate  (cytosol)
   Genes: APHX01000041_1_40

7. D-Ribulose-5-phosphate 3-epimerase, EC 5.1.3.1
   D-Ribulose5-phosphate <=> D-Xylulose5-phosphate  (cytosol)
   Genes: APHX01000040_1_10

8. Sedoheptulose-7-phosphate:D-glyceraldehyde-3-phosphate glycolaldehyde transferase, EC 2.2.1.1
   Glyceraldehyde3-phosphate + Sedoheptulose7-phosphate <=> ribose-5-phosphate + D-Xylulose5-phosphate  (cytosol)
   Genes: APHX01000041_1_40

9. sedoheptulose-7-phosphate:D-glyceraldehyde-3-phosphate glycolaldehydetransferase, EC 2.2.1.1
   ribose-5-phosphate + Aminofructose 6-phosphate <=> Sedoheptulose7-phosphate + Iminoerythrose 4-phosphate  (cytosol)
   Genes: APHX01000041_1_40

10. D-Sedoheptulose-7-phosphate:thiamin diphosphate glycolaldehydetransferase, EC 2.2.1.1
   TPP + Sedoheptulose7-phosphate <=> ribose-5-phosphate + 2-(1,2-Dihydroxyethyl)-TPP  (cytosol)
   Genes: APHX01000041_1_40

11. D-xylulose-5-phosphate:thiamin diphosphate glycolaldehydetransferase, EC 2.2.1.1
   TPP + D-Xylulose5-phosphate <=> Glyceraldehyde3-phosphate + 2-(1,2-Dihydroxyethyl)-TPP  (cytosol)
   Genes: APHX01000041_1_40

12. Sedoheptulose-7-phosphate:D-glyceraldehyde-3-phosphate glycolaldehyde transferase, EC 2.2.1.1
   Glyceraldehyde3-phosphate + Sedoheptulose7-phosphate <=> D-Xylulose5-phosphate + alpha-D-Ribose 5-phosphate  (cytosol)
   Genes: APHX01000041_1_40

13. beta-D-Fructose 6-phosphate:D-glyceraldehyde-3-phosphate glycolaldehyde transferase, EC 2.2.1.1
   Glyceraldehyde3-phosphate + 6-O-phosphonato-beta-D-fructofuranose <=> D-Xylulose5-phosphate + D-Erythrose4-phosphate  (cytosol)
   Genes: APHX01000041_1_40

14. sedoheptulose-7-phosphate:D-glyceraldehyde-3-phosphate glycolaldehydetransferase, EC 2.2.1.1
   Aminofructose 6-phosphate + alpha-D-Ribose 5-phosphate <=> Sedoheptulose7-phosphate + Iminoerythrose 4-phosphate  (cytosol)
   Genes: APHX01000041_1_40

15. D-Sedoheptulose-7-phosphate:thiamin diphosphate glycolaldehydetransferase, EC 2.2.1.1
   TPP + Sedoheptulose7-phosphate <=> 2-(1,2-Dihydroxyethyl)-TPP + alpha-D-Ribose 5-phosphate  (cytosol)
   Genes: APHX01000041_1_40

16. diphosphate:beta-D-fructose-6-phosphate 1-phosphotransferase, EC 2.7.1.90
   PPi + 6-O-phosphonato-beta-D-fructofuranose => Phosphate + H+ + 1,6-di-O-phosphonato-beta-D-fructofuranose  (cytosol)

17. Ribulose Phosphate 3 Epimerase, EC 5.1.3.1
   L-ribulose-5-phosphate <=> L-Xylulose 5-phosphate  (cytosol)
   Genes: APHX01000040_1_10

Genes: APHX01000041_1_40, APHX01000021_1_27, APHX01000040_1_10